One subsystem of Path2Models BMID000000141609, a genome-scale metabolic model of Rhizobium loti (strain MAFF303099): 2 reactions and 5 genes.
The model assigns no subsystems; reactions are grouped by the KEGG pathway of their KEGG reaction, so a group may be only a fragment of its pathway. Arrows are two-way because the pipeline did not curate directions.

1. Linoleoyl-CoA,hydrogen-donor:oxygen oxidoreductase, EC 1.14.19.-, 1.14.19.3
   2 H2O + gamma-linolenate + an oxidized electron acceptor <-> AH2 + linoleate + dioxygen  (intracellular)
   Genes: MetaCyc_GJ9L_2504_MONOMER
   KEGG R07063

2. 12(13)-EpOME hydrolase, EC 3.3.2.-
   H2O + (+)-vernolate <-> (9Z)-12,13-dihydroxyoctadeca-9-enoate  (intracellular)
   Genes: MetaCyc_GJ9L_1414_MONOMER or MetaCyc_GJ9L_2555_MONOMER or MetaCyc_GJ9L_5291_MONOMER or MetaCyc_GJ9L_5292_MONOMER
   KEGG R07121

Genes: MetaCyc_GJ9L_2504_MONOMER, MetaCyc_GJ9L_1414_MONOMER, MetaCyc_GJ9L_2555_MONOMER, MetaCyc_GJ9L_5291_MONOMER, MetaCyc_GJ9L_5292_MONOMER

Subsystem: Linoleic acid metabolism